A KEGG organism pathway
Organism: Lacticaseibacillus rhamnosus LOCK908 (Prokaryotes > Bacteria > Bacilli > Lacticaseibacillus)
Genes are placed on KEGG's reference pathway by orthology. The organism may not use every step.

[Reaction sequence 1]
(1) 5-Phospho-alpha-D-ribose 1-diphosphate <=> 1-(5-Phospho-D-ribosyl)-ATP. 1-(5-Phospho-D-ribosyl)-ATP + Diphosphate <=> ATP + 5-Phospho-alpha-D-ribose 1-diphosphate (R01071, EC 2.4.2.17). Catalysed by ATP phosphoribosyltransferase: LOCK908_1503; ATP phosphoribosyltransferase regulatory subunit: LOCK908_1504.
(2) 1-(5-Phospho-D-ribosyl)-ATP => Phosphoribosyl-AMP. 1-(5-Phospho-D-ribosyl)-ATP + H2O <=> Phosphoribosyl-AMP + Diphosphate (R04035, EC 3.6.1.31). Catalysed by phosphoribosyl-ATP pyrophosphohydrolase: LOCK908_1495.
(3) Phosphoribosyl-AMP => 5-(5-Phospho-D-ribosylaminoformimino)-1-(5-phosphoribosyl)-imidazole-4-carboxamide. Phosphoribosyl-AMP + H2O <=> 5-(5-Phospho-D-ribosylaminoformimino)-1-(5-phosphoribosyl)-imidazole-4-carboxamide (R04037, EC 3.5.4.19). Catalysed by phosphoribosyl-AMP cyclohydrolase: LOCK908_1496.
(4) 5-(5-Phospho-D-ribosylaminoformimino)-1-(5-phosphoribosyl)-imidazole-4-carboxamide <=> N-(5'-Phospho-D-1'-ribulosylformimino)-5-amino-1-(5''-phospho-D-ribosyl)-4-imidazolecarboxamide (R04640, EC 5.3.1.16). Catalysed by phosphoribosylformimino-5-aminoimidazole carboxamide ribotide isomerase: LOCK908_1498.
(5) N-(5'-Phospho-D-1'-ribulosylformimino)-5-amino-1-(5''-phospho-D-ribosyl)-4-imidazolecarboxamide => D-erythro-1-(Imidazol-4-yl)glycerol 3-phosphate. N-(5'-Phospho-D-1'-ribulosylformimino)-5-amino-1-(5''-phospho-D-ribosyl)-4-imidazolecarboxamide + L-Glutamine <=> D-erythro-1-(Imidazol-4-yl)glycerol 3-phosphate + 1-(5'-Phosphoribosyl)-5-amino-4-imidazolecarboxamide + L-Glutamate (R04558, EC 4.3.2.10). Catalysed by imidazole glycerol-phosphate synthase subunit HisF: LOCK908_1497; imidazole glycerol-phosphate synthase subunit HisH: LOCK908_1499.
(6) D-erythro-1-(Imidazol-4-yl)glycerol 3-phosphate => 3-(Imidazol-4-yl)-2-oxopropyl phosphate. D-erythro-1-(Imidazol-4-yl)glycerol 3-phosphate <=> 3-(Imidazol-4-yl)-2-oxopropyl phosphate + H2O (R03457, EC 4.2.1.19). Catalysed by imidazoleglycerol-phosphate dehydratase: LOCK908_1500.
(7) 3-(Imidazol-4-yl)-2-oxopropyl phosphate <=> L-Histidinol phosphate. L-Histidinol phosphate + 2-Oxoglutarate <=> 3-(Imidazol-4-yl)-2-oxopropyl phosphate + L-Glutamate (R03243, EC 2.6.1.9). Catalysed by histidinol-phosphate aminotransferase: LOCK908_1494, LOCK908_1505.
(8) L-Histidinol phosphate => L-Histidinol. L-Histidinol phosphate + H2O <=> L-Histidinol + Orthophosphate (R03013, EC 3.1.3.15). Catalysed by histidinol-phosphatase (PHP family): LOCK908_1275.
(9) L-Histidinol => L-Histidinal. L-Histidinol + NAD+ <=> L-Histidinal + NADH + H+ (R03012, EC 1.1.1.23). Catalysed by histidinol dehydrogenase: LOCK908_1502.
(10) L-Histidinal => L-Histidine. L-Histidinal + H2O + NAD+ <=> L-Histidine + NADH + H+ (R01163, EC 1.1.1.23). Catalysed by histidinol dehydrogenase: LOCK908_1502.

This pathway is Histidine metabolism - Lacticaseibacillus rhamnosus LOCK908.
KEGG pathway lrc00340
Class: Metabolism > Amino acid metabolism

[Modules complete in this genome]
Histidine biosynthesis, PRPP => histidine (M00026)
